One subsystem of Pasteurella_0 (cgj-tang/MAMBO_MCMC_run), a genome-scale metabolic model of an organism or community that the file does not name: 6 reactions and 3 genes.
The model file names no subsystems; reactions are grouped by the subsystem or pathway that their identifiers have in BiGG, VMH, KEGG or MetaCyc, so a group may be only a fragment of its pathway.

- NADP + 5-Amino-6--5-phosphoribitylaminouracil <=> NADPH + H+ + 5-Amino-6--5-phosphoribosylaminouracil in the cytosol_0. 5-amino-6-(5-phosphoribitylamino)uracil:NADP+ 1'-oxidoreductase (EC 1.1.1.193), encoded by kb|g.2884.peg.1217.
- ATP + Riboflavin <=> ADP + FMN in the cytosol_0. ATP:riboflavin 5'-phosphotransferase (EC 2.7.1.26), encoded by (kb|g.2884.peg.1327) and (kb|g.2884.peg.1327).
- ATP + FMN => PPi + FAD in the cytosol_0. ATP:FMN adenylyltransferase (EC 2.7.7.2), encoded by (kb|g.2884.peg.1327) and (kb|g.2884.peg.1327).
- 3 H2O + GTP => PPi + Formate + H+ + 2,5-Diamino-6-(5'-phosphoribosylamino)-4-pyrimidineone in the cytosol_0. GTP 7,8-8,9-dihydrolase (pyrophosphate-forming) (EC 3.5.4.25), encoded by kb|g.2884.peg.1186.
- H2O + H+ + 2,5-Diamino-6-(5'-phosphoribosylamino)-4-pyrimidineone => NH3 + 5-Amino-6--5-phosphoribosylaminouracil in the cytosol_0. 2,5-Diamino-6-hydroxy-4-(5-phosphoribosylamino)-pyrimidine (EC 3.5.4.26), encoded by (kb|g.2884.peg.1217) and (kb|g.2884.peg.1217).
- D-Ribulose5-phosphate => Formate + H+ + 3-4-dihydroxy-2-butanone4-phosphate in the cytosol_0. 3,4-Dihydroxy-2-butanone 4-phosphate synthase (EC 4.1.99.12), encoded by unknown gene and (kb|g.2884.peg.1186).

Subsystem: Riboflavin metabolism